Sulfur metabolism - Salmonella enterica subsp. enterica serovar Typhimurium U288
KEGG pathway setu00920
Organism: Salmonella enterica subsp. enterica serovar Typhimurium U288 (Prokaryotes > Bacteria > Enterobacteria > Salmonella)
Derived from the reference map by orthology, which does not show that the pathway is active here.
Only part of this genome's gene assignments is listed here.
Class: Metabolism > Energy metabolism

Assimilatory sulfate reduction, sulfate => H2S (module M00176, complete in this genome)
1. Sulfate <=> Adenylyl sulfate. ATP + Sulfate <=> Diphosphate + Adenylyl sulfate (R00529, EC 2.7.7.4). Catalysed by sulfate adenylyltransferase subunit 1: cysN (STU288_14830); sulfate adenylyltransferase subunit 2: STU288_14835.
2. Adenylyl sulfate => 3'-Phosphoadenylyl sulfate. ATP + Adenylyl sulfate <=> ADP + 3'-Phosphoadenylyl sulfate (R00509, EC 2.7.1.25). Catalysed by adenylylsulfate kinase: STU288_14825.
3. 3'-Phosphoadenylyl sulfate => Sulfite. Thioredoxin + 3'-Phosphoadenylyl sulfate <=> Thioredoxin disulfide + Sulfite + Adenosine 3',5'-bisphosphate (R02021, EC 1.8.4.8). Catalysed by phosphoadenosine phosphosulfate reductase: STU288_14890.
4. Sulfite <=> Hydrogen sulfide. Hydrogen sulfide + 3 NADP+ + 3 H2O <=> Sulfite + 3 NADPH + 3 H+ (R00858, EC 1.8.1.2). Catalysed by sulfite reductase (NADPH) flavoprotein alpha-component: cysJ (STU288_14900); sulfite reductase (NADPH) hemoprotein beta-component: STU288_14895; anaerobic sulfite reductase subunit B: STU288_09105.

Cysteine biosynthesis, serine => cysteine (module M00021, complete in this genome)
1. L-Serine => O-Acetyl-L-serine. L-Serine + Acetyl-CoA <=> O-Acetyl-L-serine + CoA (R00586, EC 2.3.1.30). Catalysed by serine O-acetyltransferase: cysE (STU288_18690).
2. O-Acetyl-L-serine + Hydrogen sulfide => L-Cysteine. O-Acetyl-L-serine + Hydrogen sulfide <=> L-Cysteine + Acetate (R00897, EC 2.5.1.47). Catalysed by cysteine synthase: STU288_08515, STU288_12090.

Further reactions
  3'-Phosphoadenylyl sulfate => Adenylyl sulfate. 3'-Phosphoadenylyl sulfate + H2O <=> Adenylyl sulfate + Orthophosphate (R00508, EC 3.1.3.7). Catalysed by 3'(2'), 5'-bisphosphate nucleotidase: STU288_22095.
  Sulfite <=> Hydrogen sulfide. Sulfite + 3 NADH + 3 H+ <=> Hydrogen sulfide + 3 NAD+ + 3 H2O (R10146). Catalysed by anaerobic sulfite reductase subunit B: STU288_09105.
  O-Succinyl-L-homoserine + Hydrogen sulfide => Succinate + L-Homocysteine. O-Succinyl-L-homoserine + Hydrogen sulfide <=> L-Homocysteine + Succinate (R01288, EC 2.5.1.48). Catalysed by cystathionine gamma-synthase: STU288_20655.
  Dimethyl sulfoxide => Dimethyl sulfide. Dimethyl sulfide + Menaquinone + H2O <=> Dimethyl sulfoxide + Menaquinol (R09501, EC 1.8.5.3). Catalysed by anaerobic dimethyl sulfoxide reductase subunit A: STU288_09780, STU288_21615; anaerobic dimethyl sulfoxide reductase subunit C: STU288_09770, STU288_21625.
  Thiosulfate => Sulfite. Thiosulfate + Cyanide ion <=> Sulfite + Thiocyanate (R01931, EC 2.8.1.1). Catalysed by thiosulfate/3-mercaptopyruvate sulfurtransferase: sseA (STU288_09020); thiosulfate sulfurtransferase: glpE (STU288_17815).
  Thiosulfate <=> Hydrogen sulfide + Sulfite. Thiosulfate + Menaquinol <=> Sulfite + Hydrogen sulfide + Menaquinone (R10149, EC 1.8.5.5). Catalysed by thiosulfate reductase / polysulfide reductase chain A: STU288_06715.
  L-Homoserine => O-Succinyl-L-homoserine. Succinyl-CoA + L-Homoserine <=> CoA + O-Succinyl-L-homoserine (R01777, EC 2.3.1.46). Catalysed by homoserine O-succinyltransferase/O-acetyltransferase: STU288_20995.

Other genes on the map
  STU288_08575: sulfate/thiosulfate transporter subunit [K02045; EC 7.3.2.3]
  STU288_08585: sulfate/thiosulfate transporter subunit [K02046]
  cysW (STU288_08580): sulfate/thiosulfate transporter permease subunit [K02047]
  STU288_08590: thiosulfate transporter subunit [K02048]
  STU288_20465: sulfate transporter subunit [K23163]

Modules complete in this genome
  Cysteine biosynthesis, serine => cysteine (M00021)
  Assimilatory sulfate reduction, sulfate => H2S (M00176)
